Carbon fixation pathways in prokaryotes - Corynebacterium pseudotuberculosis 316
KEGG pathway cpg00720
Organism: Corynebacterium pseudotuberculosis 316 (Prokaryotes > Bacteria > Actinomycetota > Corynebacterium)
Projected from a reference pathway through KEGG orthologs, so not all of it need apply to this organism.
Class: Metabolism > Energy metabolism

Carbon fixation is an important pathway for autotrophs living in various environments. Plants and cyanobacteria fix CO2 as organic compounds using solar energy mainly by the reductive pentose phosphate cycle (also called Calvin cycle, Calvin-Benson cycle, or Calvin-Benson-Bassham cycle). There are, at least, five additional carbon fixation pathways known to exist in autotrophic bacteria and archaea, which differ in reducing compounds, energy source, and oxygen sensitivity of enzymes. (i) The reductive citric acid cycle (Arnon-Buchanan cycle) is found in microaerophiles and anaerobes, such as green sulfur bacteria. In one complete turn of this cycle, four molecules of CO2 are fixed by the enzymes that are sensitive to oxygen, resulting in the production of one molecule of oxaloacetate, which is itself an intermediate of the cycle. (ii) The reductive acetyl-CoA pathway (Wood-Ljungdahl pathway) is found in strictly anaerobic bacteria and archaea (Proteobacteria, Planctomycetes, Spirochaetes, and Euryarchaeota), some of which are methane-forming. A bifunctional enzyme, carbon monoxide dehydrogenase/acetyl-CoA synthase, catalyzes the reactions from CO2 to CO and from CO2 to a methyl group, and then to generate acetyl-CoA. (iii) The 3-hydroxypropionate bicycle is found in some green non-sulphur bacteria of the family Chloroflexaceae. In one complete turn of this bicycle, three molecules of bicarbonate are converted into one molecule of pyruvate. In addition, this bicycle provides the secondary benefit of useful intermediates for biosynthesis: acetyl-CoA, glyoxylate, and succinyl-CoA. (iv) The hydroxypropionate-hydroxybutyrate cycle is found in aerobic Crenarchaeota, Acidianus, Metallosphaera, and Sulfolobales. Some of the intermediates and the carboxylation reactions are the same as in the 3-hydroxypropionate bicycle. One complete turn of this cycle generates two molecules of acetyl-CoA, one of which is reutilized in the the cycle and the other is removed for cell material biosynthesis. (v) The dicarboxylate-hydroxybutyrate cycle was named after its intermediates: succinate (a kind of dicarboxylate) and hydroxybutyrate. This cycle has been found only in Ignicoccus hospitals, a strictly anaerobic hyperthermophilic archaea. Recent genome study suggests that this cycle may exist in Desulfurococcales (to which Ignicoccus belongs) and Thermoproteales (a taxon close to the origin of archaea). The first half of the cycle, from acetyl-CoA to succinate-CoA, corresponds to the reductive citric acid cycle and the latter half of the cycle, from succinate-CoA to two molecules of acetyl-CoA, corresponds to the hydroxypropionate-hydroxybutyrate cycle.

Phosphate acetyltransferase-acetate kinase pathway, acetyl-CoA => acetate (module M00579, complete in this genome):
1. Acetyl-CoA <=> Acetyl phosphate. Acetyl-CoA + Orthophosphate <=> CoA + Acetyl phosphate (R00230, EC 2.3.1.8). Catalysed by phosphate acetyltransferase: CP316_09485.
2. Acetyl phosphate <=> Acetate. ATP + Acetate <=> ADP + Acetyl phosphate (R00315, EC 2.7.2.1). Catalysed by acetate kinase: CP316_09480.

Reductive citrate cycle (Arnon-Buchanan cycle) (module M00173, partly present):
1. Acetyl-CoA => Pyruvate. Reaction R01196 or R10866. No gene is listed for this step.
2. Pyruvate => Phosphoenolpyruvate. Reaction R00199 or R00206. No gene is listed for this step.
3. Phosphoenolpyruvate => Oxaloacetate. Orthophosphate + Oxaloacetate <=> H2O + Phosphoenolpyruvate + CO2 (R00345, EC 4.1.1.31). Catalysed by phosphoenolpyruvate carboxylase: CP316_05720.
  Alternative to steps 2-3: Pyruvate => Oxaloacetate. ATP + Pyruvate + HCO3- <=> ADP + Orthophosphate + Oxaloacetate (R00344, EC 6.4.1.1). Catalysed by pyruvate carboxylase: CP316_02535.
4. Oxaloacetate => (S)-Malate. (S)-Malate + NAD+ <=> Oxaloacetate + NADH + H+ (R00342, EC 1.1.1.37). Catalysed by malate dehydrogenase: CP316_08120.
5. (S)-Malate <=> Fumarate. (S)-Malate <=> Fumarate + H2O (R01082, EC 4.2.1.2). Catalysed by fumarate hydratase, class II: CP316_03840.
6. Fumarate <=> Succinate. Quinone + Succinate <=> Hydroquinone + Fumarate (R02164, EC 1.3.5.1). Catalysed by succinate dehydrogenase flavoprotein subunit: sdhA (CP316_01305); succinate dehydrogenase iron-sulfur subunit: CP316_01310; succinate dehydrogenase cytochrome b subunit: CP316_01300.
7. Succinate => Succinyl-CoA. Reaction R00405. No gene is listed for this step.
8. Succinyl-CoA => 2-Oxoglutarate. Reaction R01197. No gene is listed for this step.
9. 2-Oxoglutarate => Isocitrate. Isocitrate + NADP+ <=> 2-Oxoglutarate + CO2 + NADPH + H+ (R00267, EC 1.1.1.42). Catalysed by isocitrate dehydrogenase: CP316_02450.
10. Isocitrate => cis-Aconitate. Isocitrate <=> cis-Aconitate + H2O (R01900, EC 4.2.1.3). Catalysed by aconitate hydratase A / 2-methylisocitrate dehydratase: acnA (CP316_05585).
11. cis-Aconitate => Citrate. Citrate <=> cis-Aconitate + H2O (R01325, EC 4.2.1.3). Catalysed by aconitate hydratase A / 2-methylisocitrate dehydratase: acnA.
12. Citrate => (3S)-Citryl-CoA. Reaction R01322. No gene is listed for this step.
13. (3S)-Citryl-CoA => Oxaloacetate + Acetyl-CoA. Reaction R00354. No gene is listed for this step.

Further reactions:
  (S)-Methylmalonyl-CoA => (R)-Methylmalonyl-CoA. (R)-Methylmalonyl-CoA <=> (S)-Methylmalonyl-CoA (R02765, EC 5.1.99.1). Catalysed by methylmalonyl-CoA/ethylmalonyl-CoA epimerase: mce (CP316_04435).
  (R)-Methylmalonyl-CoA <=> Succinyl-CoA (R00833, EC 5.4.99.2). Catalysed by methylmalonyl-CoA mutase: scpA (CP316_05530), CP316_05535.
  Formate + Tetrahydrofolate => 10-Formyltetrahydrofolate. Tetrahydrofolate + Formate + ATP <=> ADP + Orthophosphate + 10-Formyltetrahydrofolate (R00943, EC 6.3.4.3). Catalysed by formate--tetrahydrofolate ligase: CP316_05405.
  10-Formyltetrahydrofolate => 5,10-Methenyltetrahydrofolate. 5,10-Methenyltetrahydrofolate + H2O <=> 10-Formyltetrahydrofolate + H+ (R01655, EC 3.5.4.9). Catalysed by methylenetetrahydrofolate dehydrogenase (NADP+) / methenyltetrahydrofolate cyclohydrolase: CP316_02395.
  5,10-Methenyltetrahydrofolate => 5,10-Methylenetetrahydrofolate. 5,10-Methylenetetrahydrofolate + NADP+ <=> 5,10-Methenyltetrahydrofolate + NADPH (R01220, EC 1.5.1.5). Catalysed by methylenetetrahydrofolate dehydrogenase (NADP+) / methenyltetrahydrofolate cyclohydrolase: CP316_02395.
  5,10-Methylenetetrahydrofolate => 5-Methyltetrahydrofolate. 5-Methyltetrahydrofolate + NAD+ <=> 5,10-Methylenetetrahydrofolate + NADH + H+ (R07168, EC 1.5.1.54). Catalysed by methylenetetrahydrofolate reductase (NADH): CP316_07260.

Modules complete in this genome:
  Phosphate acetyltransferase-acetate kinase pathway, acetyl-CoA => acetate (M00579)
